Organism: Homo sapiens
Category: Metabolic

Steps
1. NADH + Dihydroxyacetone phosphate + Hydrogen Ion => NAD + Glycerol 3-phosphate; catalyst: Glycerol-3-phosphate dehydrogenase [NAD(+)], cytoplasmic (GPD1)
2. Eicosanoyl-CoA + Glycerol 3-phosphate => Coenzyme A + LPA(20:0/0:0); catalyst: Glycerol-3-phosphate acyltransferase 1, mitochondrial (GPAM)
3. LPA(20:0/0:0) + Dihomo-gamma-Linolenoyl-CoA => Coenzyme A + PA(20:0/20:3(8Z,11Z,14Z)); catalyst: 1-acyl-sn-glycerol-3-phosphate acyltransferase alpha (AGPAT1)
4. Water + PA(20:0/20:3(8Z,11Z,14Z)) => DG(20:0/20:3(8Z,11Z,14Z)/0:0) + Phosphate; catalyst: Phosphatidate phosphatase LPIN1 (LPIN1)
5. DG(20:0/20:3(8Z,11Z,14Z)/0:0) + Adrenoyl-CoA => Coenzyme A + TG(20:0/20:3(8Z,11Z,14Z)/22:4(7Z,10Z,13Z,16Z)); catalyst: Diacylglycerol O-acyltransferase 1 (DGAT1)

Linked pathways
Glycolysis via Dihydroxyacetone phosphate

Proteins
Glycerol-3-phosphate acyltransferase 1, mitochondrial (GPAM, Q9HCL2); Glycerol-3-phosphate dehydrogenase [NAD(+)], cytoplasmic (GPD1, P21695); 1-acyl-sn-glycerol-3-phosphate acyltransferase alpha (AGPAT1, Q99943); Diacylglycerol O-acyltransferase 1 (DGAT1, O75907); Phosphatidate phosphatase LPIN1 (LPIN1, Q14693)

Metabolites
Adrenoyl-CoA; Coenzyme A; DG(20:0/20:3(8Z,11Z,14Z)/0:0); Dihomo-gamma-Linolenoyl-CoA; Dihydroxyacetone phosphate; Eicosanoyl-CoA; Glycerol 3-phosphate; Hydrogen Ion; LPA(20:0/0:0); NAD; NADH; PA(20:0/20:3(8Z,11Z,14Z)); Phosphate; TG(20:0/20:3(8Z,11Z,14Z)/22:4(7Z,10Z,13Z,16Z)); Water

Description
A triglyceride (TG, triacylglycerol, TAG, or triacylglyceride) is an ester derived from glycerol and three fatty acids. Triglycerides are the main constituents of body fat in humans and other animals, as well as vegetable fat. They are also present in the blood to enable the bidirectional transference of adipose fat and blood glucose from the liver, and are a major component of human skin oils. (Wikipedia) De novo biosynthesis of triglycerides is also known as the phosphatidic acid pathway, and it is mainly associated with the liver and adipose tissue. All membrane-localized enzymes are coloured dark green in the image. First, dihydroxyacetone phosphate (or glycerone phosphate) from glycolysis is used by the cytosolic enzyme glycerol-3-phosphate dehydrogenase [NAD(+)] to synthesize sn-glycerol 3-phosphate. Second, the mitochondrial outer membrane enzyme glycerol-3-phosphate acyltransferase esterifies an acyl-group to the sn-1 position of sn-glycerol 3-phosphate to form 1-acyl-sn-glycerol 3-phosphate (lysophosphatidic acid or LPA). The next three steps are localized to the endoplasmic reticulum membrane. The enzyme 1-acyl-sn-glycerol-3-phosphate acyltransferase converts LPA into phosphatidic acid (1,2-diacyl-sn-glycerol 3-phosphate) by esterifying an acyl-group to the sn-2 position of the glycerol backbone. Next, magnesium-dependent phosphatidate phosphatase catalyzes the conversion of phosphatidic acid into diacylglycerol. Last, the enzyme diacylglycerol O-acyltransferase synthesizes triacylglycerol from diacylglycerol and a fatty acyl-CoA.

References
PMID 18238778, PMID 21873652, PMID 16214399, PMID 8944226, PMID 24549054, PMID 7772607, PMID 14702039, PMID 17974005

Pathway: De Novo Triacylglycerol Biosynthesis TG(20:0/20:3(8Z,11Z,14Z)/22:4(7Z,10Z,13Z,16Z)) (SMP0033844, PW034746)